Ascorbate and aldarate metabolism in an organism or community that the file does not name
Subsystem of iRC1080_updated (Total-RD/BioModTool), a genome-scale metabolic model of an organism or community that the file does not name. It holds 3 reactions and 4 genes.

1. UDP-glucuronate glucuronohydrolase (UDPGLCURH)
   H2O + UDP-D-glucuronate → D-Glucuronate + H+ + UDP  (cytosol)
   Genes: CRv4_Au5.s7.g13886.t1 or CRv4_Au5.s7.g13891.t1

2. L-ascorbate:oxygen oxidoreductase (ASCBOR), EC 1.10.3.3
   2 Ascorbate + O2 → 2 Dehydroascorbate + 2 H2O  (thylakoid Lumen)
   Genes: CRv4_Au5.s1.g1600.t1

3. glutathione:dehydroascorbate oxidoreductase (GTHDHu), EC 1.8.5.1
   Dehydroascorbate + 2 Reduced glutathione → Ascorbate + Oxidized glutathione  (thylakoid Lumen)
   Genes: CRv4_Au5.s10.g774.t1